Reactions with no subsystem in Chlorobium phaeovibrioides DSM 265 (part 2 of 2)
Subsystem of KBase model GCF_000016085.1, a genome-scale metabolic model of Chlorobium phaeovibrioides DSM 265. It holds 201 reactions and 150 genes.

94. 6-methyl-3-hydroxy-octanoyl-ACP hydro-lyase (rxn05365_c0), EC 4.2.1.0
   6-methyl-3-hydroxy-octanoyl-ACP -> H2O + 6-methyl-trans-oct-2-enoyl-ACP  (cytosol)

95. 6-methyl-trans-oct-2-enoyl-ACP:NAD+ oxidoreductase (A-specific) (rxn05434_c0), EC 1.3.1.0
   NADH + H+ + 6-methyl-trans-oct-2-enoyl-ACP -> NAD + 6-methyl-octanoyl-ACP  (cytosol)
   Genes: CVIB_RS02595

96. 6-methyl-octanoyl-ACP:malonyl-[acyl-carrier-protein] C-acyltransferase (decarboxylating) (rxn05367_c0), EC 2.3.1.0
   Malonyl-acyl-carrierprotein- + 6-methyl-octanoyl-ACP -> CO2 + ACP + 8-methyl-3-oxo-decanoyl-ACP  (cytosol)
   Genes: CVIB_RS01030 and CVIB_RS01050

97. 8-methyl-3-oxo-decanoyl-ACP:NADP+ oxidoreductase (rxn05368_c0), EC 1.1.1.0
   NADPH + H+ + 8-methyl-3-oxo-decanoyl-ACP <-> NADP + 8-methyl-3-hydroxy-decanoyl-ACP  (cytosol)
   Genes: CVIB_RS01915 and CVIB_RS01040

98. 8-methyl-3-hydroxy-decanoyl-ACP hydro-lyase (rxn05369_c0), EC 4.2.1.0
   8-methyl-3-hydroxy-decanoyl-ACP -> H2O + 8-methyl-trans-dec-2-enoyl-ACP  (cytosol)

99. 8-methyl-trans-dec-2-enoyl-ACP:NAD+ oxidoreductase (A-specific) (rxn05435_c0), EC 1.3.1.0
   NADH + H+ + 8-methyl-trans-dec-2-enoyl-ACP -> NAD + 8-methyl-decanoyl-ACP  (cytosol)
   Genes: CVIB_RS02595

100. 8-methyl-decanoyl-ACP:malonyl-[acyl-carrier-protein] C-acyltransferase (decarboxylating) (rxn05371_c0), EC 2.3.1.0
   Malonyl-acyl-carrierprotein- + 8-methyl-decanoyl-ACP -> CO2 + ACP + 10-methyl-3-oxo-dodecanoyl-ACP  (cytosol)
   Genes: CVIB_RS01030 and CVIB_RS01050

101. 10-methyl-3-oxo-dodecanoyl-ACP:NADP+ oxidoreductase (rxn05372_c0), EC 1.1.1.0
   NADPH + H+ + 10-methyl-3-oxo-dodecanoyl-ACP <-> NADP + 10-methyl-3-hydroxy-dodecanoyl-ACP  (cytosol)
   Genes: CVIB_RS01915 and CVIB_RS01040

102. 10-methyl-3-hydroxy-dodecanoyl-ACP hydro-lyase (rxn05373_c0), EC 4.2.1.0
   10-methyl-3-hydroxy-dodecanoyl-ACP -> H2O + 10-methyl-trans-dodec-2-enoyl-ACP  (cytosol)

103. 10-methyl-trans-dodec-2-enoyl-ACP:NAD+ oxidoreductase (A-specific) (rxn05436_c0), EC 1.3.1.0
   NADH + H+ + 10-methyl-trans-dodec-2-enoyl-ACP -> NAD + 10-methyl-dodecanoyl-ACP  (cytosol)
   Genes: CVIB_RS02595

104. 10-methyl-dodecanoyl-ACP:malonyl-[acyl-carrier-protein] C-acyltransferase (decarboxylating) (rxn05375_c0), EC 2.3.1.0
   Malonyl-acyl-carrierprotein- + 10-methyl-dodecanoyl-ACP -> CO2 + ACP + 12-methyl-3-oxo-tetra-decanoyl-ACP  (cytosol)
   Genes: CVIB_RS01030 and CVIB_RS01050

105. 12-methyl-3-oxo-tetra-decanoyl-ACP:NADP+ oxidoreductase (rxn05376_c0), EC 1.1.1.0
   NADPH + H+ + 12-methyl-3-oxo-tetra-decanoyl-ACP <-> NADP + 12-methyl-3-hydroxy-tetra-decanoyl-ACP  (cytosol)
   Genes: CVIB_RS01040 and CVIB_RS01915

106. 12-methyl-3-hydroxy-tetra-decanoyl-ACP hydro-lyase (rxn05377_c0), EC 4.2.1.0
   12-methyl-3-hydroxy-tetra-decanoyl-ACP -> H2O + 12-methyl-trans-tetra-dec-2-enoyl-ACP  (cytosol)

107. 12-methyl-trans-tetra-dec-2-enoyl-ACP:NAD+ oxidoreductase (A-specific) (rxn05437_c0), EC 1.3.1.0
   NADH + H+ + 12-methyl-trans-tetra-dec-2-enoyl-ACP -> NAD + 12-methyl-tetra-decanoyl-ACP  (cytosol)
   Genes: CVIB_RS02595

108. 12-methyl-tetra-decanoyl-ACP:malonyl-[acyl-carrier-protein] C-acyltransferase (decarboxylating) (rxn05379_c0), EC 2.3.1.0
   Malonyl-acyl-carrierprotein- + 12-methyl-tetra-decanoyl-ACP -> CO2 + ACP + 14-methyl-3-oxo-hexa-decanoyl-ACP  (cytosol)
   Genes: CVIB_RS01030 and CVIB_RS01050

109. 14-methyl-3-oxo-hexa-decanoyl-ACP:NADP+ oxidoreductase (rxn05380_c0), EC 1.1.1.0
   NADPH + H+ + 14-methyl-3-oxo-hexa-decanoyl-ACP <-> NADP + 14-methyl-3-hydroxy-hexa-decanoyl-ACP  (cytosol)
   Genes: CVIB_RS01040 and CVIB_RS01915

110. 14-methyl-3-hydroxy-hexa-decanoyl-ACP hydro-lyase (rxn05381_c0), EC 4.2.1.0
   14-methyl-3-hydroxy-hexa-decanoyl-ACP -> H2O + 14-methyl-trans-hexa-dec-2-enoyl-ACP  (cytosol)

111. 14-methyl-trans-hexa-dec-2-enoyl-ACP:NAD+ oxidoreductase (A-specific) (rxn05438_c0), EC 1.3.1.0
   NADH + H+ + 14-methyl-trans-hexa-dec-2-enoyl-ACP -> NAD + 14-methyl-hexa-decanoyl-ACP  (cytosol)
   Genes: CVIB_RS02595

112. anteisoheptadecanoyl-lipoteichoic acid synthesis (n=24), linked, N-acetylglucosamine substituted (rxn10311_c0), EC 2.7.8.-
   24 UDP-N-acetylglucosamine + Anteisoheptadecanoyllipoteichoic acid (n=24), linked, unsubstituted <-> 24 UDP + Anteisoheptadecanoyllipoteichoic acid (n=24), linked, N-acetyl-D-glucosamine  (cytosol)
   Genes: CVIB_RS03115

113. citrate hydroxymutase (rxn00973_c0), EC 4.2.1.3
   Citrate <-> Isocitrate  (cytosol)
   Genes: CVIB_RS03070

114. DNA replication (rxn13783_c0)
   -> DNA replication  (cytosol)
   Genes: CVIB_RS01690 and CVIB_RS01685 and CVIB_RS00015 and CVIB_RS00885 and CVIB_RS00625 and CVIB_RS07130 and CVIB_RS07600 and CVIB_RS00860 and CVIB_RS07645 and CVIB_RS04905 and CVIB_RS05195 and CVIB_RS03755 and CVIB_RS07190 and CVIB_RS00080 and CVIB_RS07540 and CVIB_RS02570 and CVIB_RS08845 and CVIB_RS00020 and CVIB_RS00960

115. aminopeptidase (rxn12637_c0), EC 3.4.13.18
   H2O + gly-asp-L <-> Glycine + L-Aspartate  (cytosol)
   Genes: CVIB_RS01395 or CVIB_RS04875 or CVIB_RS07195

116. Gly-Phe aminopeptidase (rxn12846_c0), EC 3.4.11.2
   H2O + Gly-Phe <-> Glycine + L-Phenylalanine  (cytosol)
   Genes: CVIB_RS01395 or CVIB_RS04875 or CVIB_RS07195

117. aminopeptidase (rxn12641_c0), EC 3.4.13.18
   H2O + L-alanylglycine <-> Glycine + L-Alanine  (cytosol)
   Genes: CVIB_RS01395 or CVIB_RS04875 or CVIB_RS07195

118. Gly-Try aminopeptidase (rxn12847_c0), EC 3.4.11.2
   H2O + Gly-Tyr <-> Glycine + L-Tyrosine  (cytosol)
   Genes: CVIB_RS01395 or CVIB_RS04875 or CVIB_RS07195

119. aminopeptidase (rxn12646_c0), EC 3.4.13.18
   H2O + Gly-Gln <-> Glycine + L-Glutamine  (cytosol)
   Genes: CVIB_RS01395 or CVIB_RS04875 or CVIB_RS07195

120. Gly-Cys aminopeptidase (rxn12844_c0), EC 3.4.11.2
   H2O + Gly-Cys <-> Glycine + L-Cysteine  (cytosol)
   Genes: CVIB_RS01395 or CVIB_RS04875 or CVIB_RS07195

121. methionyl aminopeptidase (rxn12634_c0)
   H2O + gly-glu-L <-> L-Glutamate + Glycine  (cytosol)
   Genes: CVIB_RS01395 or CVIB_RS04875 or CVIB_RS07195

122. 10-Formyltetrahydrofolate:L-glutamate ligase (ADP-forming) (rxn01210_c0), EC 6.3.2.12, 6.3.2.17
   ATP + L-Glutamate + 10-Formyltetrahydrofolate -> ADP + Phosphate + H+ + 10-Formyl-THF-L-glutamate  (cytosol)
   Genes: CVIB_RS07940

123. methionyl aminopeptidase (rxn12640_c0)
   H2O + ala-L-glu-L <-> L-Glutamate + L-Alanine  (cytosol)
   Genes: CVIB_RS01395 or CVIB_RS04875 or CVIB_RS07195

124. 4-Hydroxy-L-glutamate:2-oxoglutarate aminotransferase (rxn02339_c0), EC 2.6.1.23
   2-Oxoglutarate + 4-Hydroxy-L-glutamate <-> L-Glutamate + 4-Hydroxy-2-oxoglutarate  (cytosol)
   Genes: CVIB_RS04355 and CVIB_RS03955

125. methionyl aminopeptidase (rxn12644_c0)
   H2O + ala-L-Thr-L <-> L-Alanine + L-Threonine  (cytosol)
   Genes: CVIB_RS01395 or CVIB_RS04875 or CVIB_RS07195

126. aminopeptidase (rxn12639_c0), EC 3.4.13.18
   H2O + Ala-Gln <-> L-Alanine + L-Glutamine  (cytosol)
   Genes: CVIB_RS01395 or CVIB_RS04875 or CVIB_RS07195

127. aminopeptidase (rxn12633_c0), EC 3.4.13.18
   H2O + ala-L-asp-L <-> L-Alanine + L-Aspartate  (cytosol)
   Genes: CVIB_RS01395 or CVIB_RS04875 or CVIB_RS07195

128. aminopeptidase (rxn12642_c0), EC 3.4.13.18
   H2O + Ala-His <-> L-Alanine + L-Histidine  (cytosol)
   Genes: CVIB_RS01395 or CVIB_RS04875 or CVIB_RS07195

129. methionyl aminopeptidase (rxn12636_c0)
   H2O + H+ + met-L-ala-L <-> L-Alanine + L-Methionine  (cytosol)
   Genes: CVIB_RS01395 or CVIB_RS04875 or CVIB_RS07195

130. aminopeptidase (rxn12635_c0), EC 3.4.13.18
   H2O + Gly-Met <-> Glycine + L-Methionine  (cytosol)
   Genes: CVIB_RS01395 or CVIB_RS04875 or CVIB_RS07195

131. Gly-Leu aminopeptidase (rxn12845_c0), EC 3.4.11.2
   H2O + Gly-Leu <-> Glycine + L-Leucine  (cytosol)
   Genes: CVIB_RS01395 or CVIB_RS04875 or CVIB_RS07195

132. methionyl aminopeptidase (rxn12645_c0)
   H2O + gly-asn-L <-> Glycine + L-Asparagine  (cytosol)
   Genes: CVIB_RS01395 or CVIB_RS04875 or CVIB_RS07195

133. rxn11940 (rxn11940_c0)
   H2O + NAD + Mg-Protoporphyrin IX 13-monomethyl ester <-> NADH + H+ + 13(1)-Hydroxy-Mg-protoporphyrin IX 13-monomethyl ester  (cytosol)
   Genes: CVIB_RS07500 and CVIB_RS01640

134. rxn11941 (rxn11941_c0)
   NAD + 13(1)-Hydroxy-Mg-protoporphyrin IX 13-monomethyl ester <-> NADH + H+ + 13(1)-Oxo-Mg-protoporphyrin IX 13-monomethyl ester  (cytosol)
   Genes: CVIB_RS07500 and CVIB_RS01640

135. rxn11942 (rxn11942_c0)
   NAD + 13(1)-Oxo-Mg-protoporphyrin IX 13-monomethyl ester <-> NADH + 2 H+ + Divinylprotochlorophyllide  (cytosol)
   Genes: CVIB_RS07500 and CVIB_RS01640

136. NAD kinase (dTTP) (rxn10060_c0), EC 2.7.1.23
   NAD + TTP <-> NADP + H+ + dTDP  (cytosol)
   Genes: CVIB_RS08740

137. palmitoyl-lipoteichoic acid synthesis (n=24), linked, N-acetylglucosamine substituted (rxn10307_c0), EC 2.7.8.-
   24 UDP-N-acetylglucosamine + Palmitoyllipoteichoic acid (n=24), linked, unsubstituted <-> 24 UDP + Palmitoyllipoteichoic acid (n=24), linked, N-acetyl-D-glucosamine  (cytosol)
   Genes: CVIB_RS03115

138. methionyl aminopeptidase (rxn12638_c0)
   H2O + gly-pro-L -> Glycine + L-Proline  (cytosol)
   Genes: CVIB_RS01395 or CVIB_RS04875 or CVIB_RS07195

139. FACOAL150(anteiso) (rxn05248_c0), EC 6.2.1.3
   ATP + CoA + fa4 -> PPi + AMP + fa4coa  (cytosol)
   Genes: CVIB_RS04790

140. pyruvate ferredoxin oxidoreductase (rxn05938_c0), EC 1.2.7.1
   CO2 + Acetyl-CoA + H+ + Reducedferredoxin <-> CoA + Pyruvate + Oxidizedferredoxin  (cytosol)
   Genes: CVIB_RS07265

141. 2-Acetolactate pyruvate-lyase (carboxylating) (rxn02185_c0), EC 2.2.1.6
   TPP + ALCTT <-> Pyruvate + 2-Hydroxyethyl-ThPP  (cytosol)
   Genes: CVIB_RS06055 and CVIB_RS06050

142. (S)-2-Aceto-2-hydroxybutanoate pyruvate-lyase (carboxylating) (rxn03194_c0), EC 2.2.1.6
   2-Oxobutyrate + 2-Hydroxyethyl-ThPP <-> TPP + 2-Aceto-2-hydroxybutanoate  (cytosol)
   Genes: CVIB_RS06055 and CVIB_RS06050

143. anteisopentadecanoyl-lipoteichoic acid synthesis (n=24), linked, N-acetylglucosamine substituted (rxn10314_c0), EC 2.7.8.-
   24 UDP-N-acetylglucosamine + Anteisopentadecanoyllipoteichoic acid (n=24), linked, unsubstituted <-> 24 UDP + Anteisopentadecanoyllipoteichoic acid (n=24), linked, N-acetyl-D-glucosamine  (cytosol)
   Genes: CVIB_RS03115

144. NCAIR synthetase and NCAIR mutase (rxn05229_c0)
   ATP + H2CO3 + AIR -> ADP + Phosphate + H+ + 5'-Phosphoribosyl-4-carboxy-5-aminoimidazole  (cytosol)
   Genes: CVIB_RS07080

145. 14-methyl-trans-pentadec-2-enoyl-ACP:NAD+ oxidoreductase (A-specific) (rxn05450_c0), EC 1.3.1.0
   NADH + H+ + 14-methyl-trans-pentadec-2-enoyl-ACP -> NAD + 14-methyl-pentadecanoyl-ACP  (cytosol)
   Genes: CVIB_RS02595

146. 4-amino-5-hydroxymethyl-2-methylpyrimidine synthetase (rxn09997_c0)
   H2O + AIR <-> 0.5 O2 + Phosphate + H+ + Glycolaldehyde + Toxopyrimidine  (cytosol)
   Genes: CVIB_RS06595

147. Acetyl-CoA:carbon-dioxide ligase (ADP-forming) (rxn06673_c0), EC 6.4.1.2
   Acetyl-CoA + Carboxybiotin-carboxyl-carrier protein -> Malonyl-CoA + Holo-[carboxylase]  (cytosol)
   Genes: CVIB_RS08240 and CVIB_RS02170

148. 10-methyl-trans-undec-2-enoyl-ACP:NAD+ oxidoreductase (A-specific) (rxn05448_c0), EC 1.3.1.0
   NADH + H+ + 10-methyl-trans-undec-2-enoyl-ACP -> NAD + 10-methyl-undecanoyl-ACP  (cytosol)
   Genes: CVIB_RS02595

149. 10-methyl-undecanoyl-ACP:malonyl-[acyl-carrier-protein] C-acyltransferase (decarboxylating) (rxn05425_c0), EC 2.3.1.0
   Malonyl-acyl-carrierprotein- + 10-methyl-undecanoyl-ACP -> CO2 + ACP + 12-methyl-3-oxo-tridecanoyl-ACP  (cytosol)
   Genes: CVIB_RS01030 and CVIB_RS01050

150. 12-methyl-3-oxo-tridecanoyl-ACP:NADP+ oxidoreductase (rxn05426_c0), EC 1.1.1.0
   NADPH + H+ + 12-methyl-3-oxo-tridecanoyl-ACP <-> NADP + 12-methyl-3-hydroxy-tridecanoyl-ACP  (cytosol)
   Genes: CVIB_RS01040 and CVIB_RS01915

151. 6-methyl-trans-hept-2-enoyl-ACP:NAD+ oxidoreductase (A-specific) (rxn05446_c0), EC 1.3.1.0
   NADH + H+ + 6-methyl-trans-hept-2-enoyl-ACP -> NAD + 6-methyl-heptanoyl-ACP  (cytosol)
   Genes: CVIB_RS02595

152. 6-methyl-heptanoyl-ACP:malonyl-[acyl-carrier-protein] C-acyltransferase (decarboxylating) (rxn05417_c0), EC 2.3.1.0
   Malonyl-acyl-carrierprotein- + 6-methyl-heptanoyl-ACP -> CO2 + ACP + 8-methyl-3-oxo-nonanoyl-ACP  (cytosol)
   Genes: CVIB_RS01030 and CVIB_RS01050

153. 8-methyl-3-oxo-nonanoyl-ACP:NADP+ oxidoreductase (rxn05418_c0), EC 1.1.1.0
   NADPH + H+ + 8-methyl-3-oxo-nonanoyl-ACP <-> NADP + 8-methyl-3-hydroxy-nonanoyl-ACP  (cytosol)
   Genes: CVIB_RS01915 and CVIB_RS01040

154. guanylate kinase (GMP:dATP) (rxn09562_c0)
   H+ + dATP + GMP <-> GDP + dADP  (cytosol)
   Genes: CVIB_RS08020

155. RNA transcription (rxn13784_c0)
   -> RNA transcription  (cytosol)
   Genes: CVIB_RS02275 and CVIB_RS01025 and CVIB_RS09145 and CVIB_RS04125 and CVIB_RS04805 and CVIB_RS08270 and CVIB_RS08265 and CVIB_RS01425

156. aminopeptidase (rxn12643_c0), EC 3.4.13.18
   H2O + Ala-Leu -> L-Alanine + L-Leucine  (cytosol)
   Genes: CVIB_RS01395 or CVIB_RS04875 or CVIB_RS07195

157. FACOAL170(anteiso) (rxn05251_c0), EC 6.2.1.3
   ATP + CoA + fa12 -> PPi + AMP + fa12coa  (cytosol)
   Genes: CVIB_RS04790

158. Protein biosynthesis (rxn13782_c0)
   -> Protein biosynthesis  (cytosol)
   Genes: CVIB_RS01365 and CVIB_RS02070 and CVIB_RS02270 and CVIB_RS00970 and CVIB_RS07225 and CVIB_RS01355 and CVIB_RS01405 and CVIB_RS01345 and CVIB_RS02105 and CVIB_RS02345 and CVIB_RS01280 and CVIB_RS01375 and CVIB_RS01265 and CVIB_RS01315 and CVIB_RS04815 and CVIB_RS08935 and CVIB_RS07890 and CVIB_RS02350 and CVIB_RS01320 and CVIB_RS01385 and CVIB_RS01290 and CVIB_RS01420 and CVIB_RS06110 and CVIB_RS06675 and CVIB_RS02435 and CVIB_RS07750 and CVIB_RS06880 and CVIB_RS05755 and CVIB_RS00990 and CVIB_RS01330 and CVIB_RS01325 and CVIB_RS01285 and CVIB_RS07950 and CVIB_RS03970 and CVIB_RS01370 and CVIB_RS07210 and CVIB_RS01410 and CVIB_RS01300 and CVIB_RS06245 and CVIB_RS01335 and CVIB_RS00955 and CVIB_RS01000 and CVIB_RS01800 and CVIB_RS03590 and CVIB_RS01310 and CVIB_RS04800 and CVIB_RS01200 and CVIB_RS03580 and CVIB_RS08220 and CVIB_RS08275 and CVIB_RS07355 and CVIB_RS03625 and CVIB_RS01260 and CVIB_RS01380 and CVIB_RS01360 and CVIB_RS08925 and CVIB_RS01305 and CVIB_RS01445 and CVIB_RS01415 and CVIB_RS05405 and CVIB_RS09150 and CVIB_RS08030 and CVIB_RS06875 and CVIB_RS02340 and CVIB_RS00965 and CVIB_RS01060 and CVIB_RS00985 and CVIB_RS01350 and CVIB_RS08280 and CVIB_RS01430 and CVIB_RS00980 and CVIB_RS01295 and CVIB_RS08285

159. Adenosine 3',5'-bisphosphate 3'-phosphohydrolase (rxn00137_c0), EC 3.1.3.7
   H2O + Adenosine 3-5-bisphosphate -> Phosphate + AMP  (cytosol)
   Genes: CVIB_RS03250

160. 2-Acetolactate methylmutase (rxn02187_c0), EC 5.4.99.3
   ALCTT <-> 2-Oxo-3-hydroxyisovalerate  (cytosol)
   Genes: CVIB_RS06060

161. 3-Oxooctodecanoyl-ACP:malonyl-[acyl-carrier-protein] C-acyltransferase (decarboxylating) (rxn05460_c0), EC 2.3.1.0
   hexadecanoyl-acp + Malonyl-acyl-carrierprotein- -> CO2 + ACP + 3-Oxooctodecanoyl-ACP  (cytosol)
   Genes: CVIB_RS01030 and CVIB_RS01050

162. 3-Hydroxyoctodecanoyl-ACP:NADP+ oxidoreductase (rxn05461_c0), EC 1.1.1.0
   NADPH + H+ + 3-Oxooctodecanoyl-ACP <-> NADP + 3-Hydroxyoctodecanoyl-ACP  (cytosol)
   Genes: CVIB_RS01915 and CVIB_RS01040

163. isopentadecanoyl-lipoteichoic acid synthesis (n=24), linked, N-acetylglucosamine substituted (rxn10313_c0), EC 2.7.8.-
   24 UDP-N-acetylglucosamine + Isopentadecanoyllipoteichoic acid (n=24), linked, unsubstituted <-> 24 UDP + Isopentadecanoyllipoteichoic acid (n=24), linked, N-acetyl-D-glucosamine  (cytosol)
   Genes: CVIB_RS03115

164. rxn04132 (rxn04132_c0)
   H2O + 5-Hydroxyisourate -> CO2 + H+ + (R)-Allantoin  (cytosol)

165. D-mannose-6-phosphate aldose-ketose-isomerase (rxn00559_c0), EC 5.3.1.8
   D-mannose-6-phosphate <-> D-fructose-6-phosphate  (cytosol)
   Genes: CVIB_RS02425

166. D-glucose-6-phosphate aldose-ketose-isomerase (rxn00558_c0), EC 5.3.1.9
   D-glucose-6-phosphate <-> D-fructose-6-phosphate  (cytosol)
   Genes: CVIB_RS04075

167. isoheptadecanoyl-lipoteichoic acid synthesis (n=24), linked, N-acetylglucosamine substituted (rxn10310_c0), EC 2.7.8.-
   24 UDP-N-acetylglucosamine + Isoheptadecanoyllipoteichoic acid (n=24), linked, unsubstituted <-> 24 UDP + Isoheptadecanoyllipoteichoic acid (n=24), linked, N-acetyl-D-glucosamine  (cytosol)
   Genes: CVIB_RS03115

168. FACOAL140(ISO) (rxn05247_c0), EC 6.2.1.3
   ATP + CoA + fa1 -> PPi + AMP + fa1coa  (cytosol)
   Genes: CVIB_RS04790

169. 4-methyl-trans-pent-2-enoyl-ACP:NAD+ oxidoreductase (A-specific) (rxn05445_c0), EC 1.3.1.0
   NADH + H+ + 4-methyl-trans-pent-2-enoyl-ACP -> NAD + 4-methyl-pentanoyl-ACP  (cytosol)
   Genes: CVIB_RS02595

170. 4-methyl-pentanoyl-ACP:malonyl-[acyl-carrier-protein] C-acyltransferase (decarboxylating) (rxn05413_c0), EC 2.3.1.0
   Malonyl-acyl-carrierprotein- + 4-methyl-pentanoyl-ACP -> CO2 + ACP + 6-methyl-3-oxo-heptanoyl-ACP  (cytosol)
   Genes: CVIB_RS01030 and CVIB_RS01050

171. 6-methyl-3-oxo-heptanoyl-ACP:NADP+ oxidoreductase (rxn05414_c0), EC 1.1.1.0
   NADPH + H+ + 6-methyl-3-oxo-heptanoyl-ACP <-> NADP + 6-methyl-3-hydroxy-heptanoyl-ACP  (cytosol)
   Genes: CVIB_RS01915 and CVIB_RS01040

172. 12-methyl-trans-tridec-2-enoyl-ACP:NAD+ oxidoreductase (A-specific) (rxn05449_c0), EC 1.3.1.0
   NADH + H+ + 12-methyl-trans-tridec-2-enoyl-ACP -> NAD + 12-methyl-tridecanoyl-ACP  (cytosol)
   Genes: CVIB_RS02595

173. 12-methyl-tridecanoyl-ACP:malonyl-[acyl-carrier-protein] C-acyltransferase (decarboxylating) (rxn05429_c0), EC 2.3.1.0
   Malonyl-acyl-carrierprotein- + 12-methyl-tridecanoyl-ACP -> CO2 + ACP + 14-methyl-3-oxo-pentadecanoyl-ACP  (cytosol)
   Genes: CVIB_RS01030 and CVIB_RS01050

174. 14-methyl-3-oxo-pentadecanoyl-ACP:NADP+ oxidoreductase (rxn05430_c0), EC 1.1.1.0
   NADPH + H+ + 14-methyl-3-oxo-pentadecanoyl-ACP <-> NADP + 14-methyl-3-hydroxy-pentadecanoyl-ACP  (cytosol)
   Genes: CVIB_RS01040 and CVIB_RS01915

175. Glycerone phosphate phosphohydrolase (alkaline optimum) (rxn00743_c0), EC 3.1.3.1, 3.1.3.2
   H2O + Glycerone-phosphate -> Phosphate + Glycerone  (cytosol)
   Genes: CVIB_RS08900

176. glycerol-3-phosphate: acyl-coa acyltransferase (16:0) (rxn10202_c0), EC 2.3.1.15
   H+ + Glycerol-3-phosphate + Palmitoyl-CoA -> CoA + 1-hexadecanoyl-sn-glycerol 3-phosphate  (cytosol)
   Genes: CVIB_RS01055 and CVIB_RS08775

177. palmitoyl-1-acylglycerol-3-phosphate O-acyltransferase (rxn10211_c0), EC 2.3.1.51
   Palmitoyl-CoA + 1-hexadecanoyl-sn-glycerol 3-phosphate -> CoA + 1,2-dihexadecanoyl-sn-glycerol 3-phosphate  (cytosol)
   Genes: CVIB_RS08425 and CVIB_RS05145

178. FACOAL170(ISO) (rxn05252_c0), EC 6.2.1.3
   ATP + CoA + fa11 -> PPi + AMP + fa11coa  (cytosol)
   Genes: CVIB_RS04790

179. stearoyl-lipoteichoic acid synthesis (n=24), linked, N-acetylglucosamine substituted (rxn10309_c0), EC 2.7.8.-
   24 UDP-N-acetylglucosamine + Stearoyllipoteichoic acid (n=24), linked, unsubstituted <-> 24 UDP + Stearoyllipoteichoic acid (n=24), linked, N-acetyl-D-glucosamine  (cytosol)
   Genes: CVIB_RS03115

180. FACOAL150(ISO) (rxn05249_c0), EC 6.2.1.3
   ATP + CoA + fa3 -> PPi + AMP + fa3coa  (cytosol)
   Genes: CVIB_RS04790

181. Dihydrolipoamide:NAD+ oxidoreductase (rxn01241_c0), EC 1.8.1.4
   NAD + Dihydrolipoamide <-> NADH + H+ + Lipoamide  (cytosol)
   Genes: CVIB_RS05465

182. isohexadecanoyl-lipoteichoic acid synthesis (n=24), linked, N-acetylglucosamine substituted (rxn10315_c0), EC 2.7.8.-
   24 UDP-N-acetylglucosamine + Isohexadecanoyllipoteichoic acid (n=24), linked, unsubstituted <-> 24 UDP + Isohexadecanoyllipoteichoic acid (n=24), linked, N-acetyl-D-glucosamine  (cytosol)
   Genes: CVIB_RS03115

183. 8-methyl-trans-non-2-enoyl-ACP:NAD+ oxidoreductase (A-specific) (rxn05447_c0), EC 1.3.1.0
   NADH + H+ + 8-methyl-trans-non-2-enoyl-ACP -> NAD + 8-methyl-nonanoyl-ACP  (cytosol)
   Genes: CVIB_RS02595

184. 8-methyl-nonanoyl-ACP:malonyl-[acyl-carrier-protein] C-acyltransferase (decarboxylating) (rxn05421_c0), EC 2.3.1.0
   Malonyl-acyl-carrierprotein- + 8-methyl-nonanoyl-ACP -> CO2 + ACP + 10-methyl-3-oxo-undecanoyl-ACP  (cytosol)
   Genes: CVIB_RS01030 and CVIB_RS01050

185. 10-methyl-3-oxo-undecanoyl-ACP:NADP+ oxidoreductase (rxn05422_c0), EC 1.1.1.0
   NADPH + H+ + 10-methyl-3-oxo-undecanoyl-ACP <-> NADP + 10-methyl-3-hydroxy-undecanoyl-ACP  (cytosol)
   Genes: CVIB_RS01040 and CVIB_RS01915

186. 1,4-alpha-glucan-branching enzyme (rxn05740_c0)
   Phosphate + Glycogen <-> Glucose-1-phosphate + glycogen(n-1)  (cytosol)
   Genes: CVIB_RS07160

187. rxn04133 (rxn04133_c0)
   H2O + 5-Hydroxyisourate -> CO2 + H+ + Allantoin  (cytosol)

188. Acetamide amidohydrolase (rxn00231_c0), EC 3.5.1.4
   H2O + Acetamide -> NH3 + Acetate  (cytosol)
   Genes: CVIB_RS06900

189. myristoyl-lipoteichoic acid synthesis (n=24), linked, N-acetylglucosamine substituted (rxn10308_c0), EC 2.7.8.-
   24 UDP-N-acetylglucosamine + Myristoyllipoteichoic acid (n=24), linked, unsubstituted <-> 24 UDP + Myristoyllipoteichoic acid (n=24), linked, N-acetyl-D-glucosamine  (cytosol)
   Genes: CVIB_RS03115

190. protein-dithiol:NADP+ oxidoreductase (rxn06526_c0), EC 1.8.1.8
   NADP + Protein dithiol <-> NADPH + H+ + Protein disulfide  (cytosol)
   Genes: CVIB_RS02935

191. trans-Octodec-2-enoyl-ACP:NAD+ oxidoreductase (A-specific) (rxn05464_c0), EC 1.3.1.0
   NADH + H+ + trans-Octodec-2-enoyl-ACP -> NAD + Octodecanoyl-ACP  (cytosol)
   Genes: CVIB_RS02595

192. isotetradecanoyl-lipoteichoic acid synthesis (n=24), linked, N-acetylglucosamine substituted (rxn10312_c0), EC 2.7.8.-
   24 UDP-N-acetylglucosamine + Isotetradecanoyllipoteichoic acid (n=24), linked, unsubstituted <-> 24 UDP + Isotetradecanoyllipoteichoic acid (n=24), linked, N-acetyl-D-glucosamine  (cytosol)
   Genes: CVIB_RS03115

193. 2-octaprenylphenol hydroxylase (rxn12225_c0)
   O2 + 2 2-Octaprenylphenol -> 2 2-Octaprenyl-6-hydroxyphenol  (cytosol)

194. stearoyl-cardiolipin synthase (rxn10336_c0)
   2 Phosphatidylglycerol dioctadecanoyl -> Glycerol + Stearoylcardiolipin (B. subtilis)  (cytosol)

195. alpha-D-Glucose-1-phosphate:alpha-D-glucose-1-phosphate 4-alpha-D-glucosyltransferase (dephosphorylating) (rxn00703_c0), EC 2.4.1.139
   2 Phosphate + Maltose -> H2O + 2 Glucose-1-phosphate  (cytosol)

196. 2-octaprenyl-6-methoxyphenol hydroxylase (rxn12224_c0)
   O2 + 2-Octaprenyl-6-methoxyphenol -> H2O + 2-Octaprenyl-6-methoxy-1,4-benzoquinone  (cytosol)

197. rxn12008 (rxn12008_c0), EC 2.5.1.-
   Isopentenyldiphosphate + all-trans-Heptaprenyl diphosphate -> PPi + H+ + Farnesylfarnesylgeraniol  (cytosol)

198. peptide-methionine:thioredoxin-disulfide S-oxidoreductase (rxn07438_c0), EC 1.8.4.12
   H2O + trdox + Peptide-L-methionine <-> trdrd + Peptide-L-methionine (R)-S-oxide  (cytosol)
   Genes: CVIB_RS03805

199. hydrogen peroxide reductase (thioredoxin) (rxn09296_c0), EC 1.11.1.-
   H2O2 + trdrd -> 2 H2O + trdox  (cytosol)
   Genes: CVIB_RS05565 and CVIB_RS05190

200. Spermidine synthase (rxn13085_c0)
   S-Adenosyl-L-methionine + Putrescine -> CO2 + 5-Methylthioadenosine + Spermidine  (cytosol)

201. S-Adenosyl-L-methionine hydrolase (rxn00125_c0), EC 3.3.1.2
   H+ + 5-Methylthioadenosine + L-Homoserine -> H2O + S-Adenosyl-L-methionine  (cytosol)